AGORA2 Lactobacillus helveticus DSM 20075: Alanine and aspartate metabolism
Organism: Lactobacillus helveticus DSM 20075
7 reactions and 8 genes.
Reactions are grouped by the subsystem they have in other AGORA2 strains.

1. Alanine Racemase (ALAR), EC 5.1.1.1
   L-alanine <-> D-alanine  (cytoplasm)
   Genes: 585520.4.493.peg

2. D-alanine--D-alanine ligase (EC 6.3.2.4) (ALAALA)
   2 D-alanine + ATP -> ADP + D-Alanyl-D-alanine + H+ + phosphate  (cytoplasm)
   Genes: 585520.4.peg.321

3. Argininosuccinate Lyase (ARGSL), EC 4.3.2.1
   N(omega)-(L-Arginino)succinate <-> L-arginine + Fumarate  (cytoplasm)
   Genes: 585520.4.113_25.peg

4. Asparagine Synthase (Glutamine-Hydrolysing) (ASNS1), EC 6.3.5.4
   L-aspartate + ATP + L-glutamine + H2O -> AMP + L-asparagine + L-glutamate + H+ + Diphosphate  (cytoplasm)
   Genes: 585520.4.339_11.peg

5. L-Asparagine Amidohydrolase / Cyanoamino Acid Metabolism / Nitrogen Metabolism Ec:3.5.1.1 Ec:3.5.1.38 (r0127)
   L-asparagine + H2O -> L-aspartate + Ammonium  (cytoplasm)
   Genes: 585520.4.1801_16.peg

6. asparagine synthetase (ASNS2), EC 6.3.1.1
   L-aspartate + ATP + Ammonium -> AMP + L-asparagine + H+ + Diphosphate  (cytoplasm)
   Genes: 585520.4.109.peg

7. Aspartate Transaminase (ASPTA), EC 2.6.1.1
   2-Oxoglutarate + L-aspartate <-> L-glutamate + Oxaloacetate  (cytoplasm)
   Genes: 585520.4.723.peg or 585520.4.724.peg